A KEGG organism pathway
Organism: Desulfurococcus amylolyticus DSM 16532 (Prokaryotes > Archaea > Thermoproteota > Desulfurococcus)
Projected from a reference pathway through KEGG orthologs, so not all of it need apply to this organism.

Reactions
* Pyruvate <=> Acetyl-CoA. 2 Reduced ferredoxin + Acetyl-CoA + CO2 + 2 H+ <=> 2 Oxidized ferredoxin + Pyruvate + CoA (R01196, EC 1.2.7.1, 1.2.7.11). Catalysed by pyruvate ferredoxin oxidoreductase alpha subunit: Desfe_0503, Desfe_1298; pyruvate ferredoxin oxidoreductase beta subunit: Desfe_0502, Desfe_1299; pyruvate ferredoxin oxidoreductase delta subunit: Desfe_0504, Desfe_1297; pyruvate ferredoxin oxidoreductase gamma subunit: Desfe_0505, Desfe_1296; 2-oxoglutarate/2-oxoacid ferredoxin oxidoreductase subunit alpha: Desfe_0475, Desfe_0499; 2-oxoglutarate/2-oxoacid ferredoxin oxidoreductase subunit beta: Desfe_0474, Desfe_0498.
* Enzyme N6-(dihydrolipoyl)lysine <=> Enzyme N6-(lipoyl)lysine. Enzyme N6-(dihydrolipoyl)lysine + NAD+ <=> Enzyme N6-(lipoyl)lysine + NADH + H+ (R07618, EC 1.8.1.4). Catalysed by dihydrolipoyl dehydrogenase: Desfe_0667.
* Pyruvate <=> Phosphoenolpyruvate. ATP + Pyruvate + H2O <=> AMP + Phosphoenolpyruvate + Orthophosphate (R00199, EC 2.7.9.2). Catalysed by pyruvate, water dikinase: Desfe_0879.
* Phosphoenolpyruvate => Pyruvate. ATP + Pyruvate <=> ADP + Phosphoenolpyruvate (R00200, EC 2.7.1.40). Catalysed by pyruvate kinase: Desfe_1347.
* Acetate <=> Acetyl-CoA. ATP + Acetate + CoA <=> ADP + Acetyl-CoA + Orthophosphate (R00229, EC 6.2.1.13). Catalysed by acetate---CoA ligase (ADP-forming) subunit alpha: Desfe_0977, Desfe_1051; acetate---CoA ligase (ADP-forming) subunit beta: Desfe_0782, Desfe_1050.
* Acetyl-CoA => Acetoacetyl-CoA. 2 Acetyl-CoA <=> CoA + Acetoacetyl-CoA (R00238, EC 2.3.1.9). Catalysed by acetyl-CoA C-acetyltransferase: Desfe_0849.
* Pyruvate => Oxaloacetate. ATP + Pyruvate + HCO3- <=> ADP + Orthophosphate + Oxaloacetate (R00344, EC 6.4.1.1). Catalysed by pyruvate carboxylase subunit A: Desfe_0880; pyruvate carboxylase subunit B: Desfe_0591.
* Phosphoenolpyruvate => Pyruvate. Nucleoside triphosphate + Pyruvate <=> NDP + Phosphoenolpyruvate (R02320, EC 2.7.1.40). Catalysed by pyruvate kinase: Desfe_1347.
* Oxaloacetate <=> Phosphoenolpyruvate. GTP + Oxaloacetate <=> GDP + Phosphoenolpyruvate + CO2 (R00431, EC 4.1.1.32). Catalysed by phosphoenolpyruvate carboxykinase (GTP): Desfe_0003.
* Oxaloacetate <=> Phosphoenolpyruvate. ITP + Oxaloacetate <=> IDP + Phosphoenolpyruvate + CO2 (R00726, EC 4.1.1.32). Catalysed by phosphoenolpyruvate carboxykinase (GTP): Desfe_0003.
* Ethanol <=> Acetaldehyde. Ethanol + NAD+ <=> Acetaldehyde + NADH + H+ (R00754, EC 1.1.1.1). Catalysed by alcohol dehydrogenase, propanol-preferring: Desfe_1240.

Compounds on the reference map, across all species
Pyruvate; Acetyl-CoA; Acetate; Oxaloacetate; Succinate; Formate; Thiamin diphosphate; Phosphoenolpyruvate; Malonyl-CoA; Acetaldehyde; Fumarate; (S)-Malate; (S)-Lactate; Acetyl phosphate; (R)-Lactate; Acetoacetyl-CoA; (S)-Lactaldehyde; Ethanol; Methylglyoxal; (R)-Lactaldehyde; (R)-2-Hydroxybutane-1,2,4-tricarboxylate; (R)-2-Ethylmalate; alpha-Isopropylmalate; Acetylenedicarboxylate; (R)-S-Lactoylglutathione; 2-Hydroxyethylenedicarboxylate; 2-(alpha-Hydroxyethyl)thiamine diphosphate; Acetyl adenylate; 2-Propylmalate; Enzyme N6-(lipoyl)lysine; Enzyme N6-(dihydrolipoyl)lysine; [Dihydrolipoyllysine-residue acetyltransferase] S-acetyldihydrolipoyllysine

The pathway described above: Pyruvate metabolism - Desulfurococcus amylolyticus DSM 16532
KEGG pathway dfd00620
Class: Metabolism > Carbohydrate metabolism

Modules complete in this genome
* Pyruvate oxidation, pyruvate => acetyl-CoA (M00307)

Related pathways
* Glycolysis / Gluconeogenesis; Citrate cycle (TCA cycle); Fatty acid biosynthesis; Alanine, aspartate and glutamate metabolism; Glycine, serine and threonine metabolism; Lysine biosynthesis; Glyoxylate and dicarboxylate metabolism; Propanoate metabolism; Butanoate metabolism; Nicotinate and nicotinamide metabolism
